Cardiolipin Biosynthesis CL(a-13:0/i-14:0/15:0/25:0) (SMP0388034)

Organism: Homo sapiens
Category: Metabolite Pathway / Metabolic

Summary:
Cardiolipin (CL) is an important component of the inner mitochondrial membrane where it constitutes about 20% of the total lipid composition. It is essential for the optimal function of numerous enzymes that are involved in mitochondrial energy metabolism (Wikipedia). Cardiolipin biosynthesis occurs mainly in the mitochondria, but there also exists an alternative synthesis route for CDP-diacylglycerol that takes place in the endoplasmic reticulum. This second route may supplement this pathway. All membrane-localized enzymes are coloured dark green in the image. First, dihydroxyacetone phosphate (or glycerone phosphate) from glycolysis is used by the cytosolic enzyme glycerol-3-phosphate dehydrogenase [NAD(+)] to synthesize sn-glycerol 3-phosphate. Second, the mitochondrial outer membrane enzyme glycerol-3-phosphate acyltransferase esterifies an acyl-group to the sn-1 position of sn-glycerol 3-phosphate to form 1-acyl-sn-glycerol 3-phosphate (lysophosphatidic acid or LPA). Third, the enzyme 1-acyl-sn-glycerol-3-phosphate acyltransferase converts LPA into phosphatidic acid (PA or 1,2-diacyl-sn-glycerol 3-phosphate) by esterifying an acyl-group to the sn-2 position of the glycerol backbone. PA is then transferred to the inner mitochondrial membrane to continue cardiolipin synthesis. Fourth, magnesium-dependent phosphatidate cytidylyltransferase catalyzes the conversion of PA into CDP-diacylglycerol. Fifth, CDP-diacylglycerol--glycerol-3-phosphate 3-phosphatidyltransferase synthesizes phosphatidylglycerophosphate (PGP). Sixth, phosphatidylglycerophosphatase and protein-tyrosine phosphatase dephosphorylates PGP to form phosphatidylglycerol (PG). Last, cardiolipin synthase catalyzes the synthesis of cardiolipin by transferring a phosphatidyl group from a second CDP-diacylglycerol to PG. It requires a divalent metal cation cofactor.

Proteins:
Glycerol-3-phosphate dehydrogenase [NAD(+)], cytoplasmic (GPD1, P21695); 1-Acyl-sn-glycerol-3-phosphate acyltransferase epsilon (AGPAT5, Q9NUQ2); Phosphatidate cytidylyltransferase 2 (CDS2, O95674); CDP-diacylglycerol--glycerol-3-phosphate 3-phosphatidyltransferase, mitochondrial (PGS1, Q32NB8); Phosphatidylglycerophosphatase and protein-tyrosine phosphatase 1 (PTPMT1, Q8WUK0); Cardiolipin synthase (CRLS1, Q9UJA2); Glycerol-3-phosphate acyltransferase

Genes in the diagram:
GPAM

Metabolites:
Anteisotridecanoyl-CoA; CDP-DG(15:0/25:0); CDP-DG(a-13:0/i-14:0); Coenzyme A; Cytidine monophosphate; Cytidine triphosphate; Dihydroxyacetone phosphate; Glycerol 3-phosphate; Hydrogen Ion; Isotetradecanoyl-CoA; LysoPA(a-13:0/0:0); NAD; NADH; PA(a-13:0/i-14:0); PG(16:0/16:0); PGP(a-13:0/i-14:0); Phosphate; Pyrophosphate; Water

Reactions among these elements:
1. Dihydroxyacetone phosphate + NADH => Glycerol 3-phosphate + NAD; catalyst: Glycerol-3-phosphate dehydrogenase [NAD(+)], cytoplasmic (GPD1)
2. Anteisotridecanoyl-CoA + Glycerol 3-phosphate => Coenzyme A + LysoPA(a-13:0/0:0); catalyst: Glycerol-3-phosphate acyltransferase (GPAM)
3. LysoPA(a-13:0/0:0) + Isotetradecanoyl-CoA => PA(a-13:0/i-14:0) + Coenzyme A; catalyst: 1-Acyl-sn-glycerol-3-phosphate acyltransferase epsilon (AGPAT5)
4. Cytidine triphosphate + PA(a-13:0/i-14:0) => Pyrophosphate + CDP-DG(a-13:0/i-14:0); catalyst: Phosphatidate cytidylyltransferase 2 (CDS2)
5. CDP-DG(a-13:0/i-14:0) + Glycerol 3-phosphate => PGP(a-13:0/i-14:0) + Cytidine monophosphate; catalyst: CDP-diacylglycerol--glycerol-3-phosphate 3-phosphatidyltransferase, mitochondrial (PGS1)

References:
PMID 16678169, PMID 21173190, PMID 22409430, PMID 18238778, PMID 16460752, PMID 24549054, PMID 7772607, PMID 14702039, PMID 17974005